KBase model GCF_000830885.1: D-Glutamine and D-glutamate metabolism
Organism: Dehalococcoides mccartyi CG5
3 reactions.
The model file names no subsystems; reactions are grouped by the subsystem or pathway that their identifiers have in BiGG, VMH, KEGG or MetaCyc, so a group may be only a fragment of its pathway.

1. UDP-N-acetylmuramate:L-alanine ligase (ADP-forming), EC 6.3.2.8
   ATP + L-Alanine + UDP-MurNAc → ADP + Phosphate + H+ + UDP-N-acetylmuramoyl-L-alanine  (cytosol)

2. UDP-N-acetylmuramoyl-L-alanine:D-glutamate ligase(ADP-forming), EC 6.3.2.9
   ATP + D-Glutamate + UDP-N-acetylmuramoyl-L-alanine → ADP + Phosphate + H+ + UDP-N-acetylmuramoyl-L-alanyl-D-glutamate  (cytosol)

3. glutamate racemase, EC 5.1.1.3
   L-Glutamate → D-Glutamate  (cytosol)